# Naphthalene degradation - Pseudoalteromonas sp. A25
KEGG pathway psaz00626
Organism: Pseudoalteromonas sp. A25 (Prokaryotes > Bacteria > other Gammaproteobacteria > Pseudoalteromonas)
The steps and any description are KEGG's general ones. This genome's genes are matched to them by orthology.
Class: Metabolism > Xenobiotics biodegradation and metabolism

Reactions
* 1-Hydroxymethylnaphthalene => 1-Naphthaldehyde. 1-Hydroxymethylnaphthalene + NAD+ <=> 1-Naphthaldehyde + NADH + H+ (R06917, EC 1.1.1.1). Catalysed by S-(hydroxymethyl)glutathione dehydrogenase / alcohol dehydrogenase: frmA (PA25_13960).
* (2-Naphthyl)methanol => 2-Naphthaldehyde. (2-Naphthyl)methanol + NAD+ <=> 2-Naphthaldehyde + NADH + H+ (R06927, EC 1.1.1.1). Catalysed by S-(hydroxymethyl)glutathione dehydrogenase / alcohol dehydrogenase: frmA.
